Pentose phosphate pathway in Coprococcus comes ATCC 27758
Subsystem of . (ModelSEED/MicrobiomeNotebooks), a genome-scale metabolic model of Coprococcus comes ATCC 27758. It holds 12 reactions and 11 genes.
The model file names no subsystems; reactions are grouped by the subsystem or pathway that their identifiers have in BiGG, VMH, KEGG or MetaCyc, so a group may be only a fragment of its pathway.

- 2-Keto-3-deoxy-6-phosphogluconate -> Pyruvate + Glyceraldehyde3-phosphate in the cytosol. 2-dehydro-3-deoxy-D-gluconate-6-phosphate D-glyceraldehyde-3-phosphate-lyase (EC 4.1.2.-, 4.1.2.14), encoded by GDGJDA_02885.
- 2-keto-3-deoxygluconate <-> Pyruvate + D-Glyceraldehyde in the cytosol. 2-dehydro-3-deoxy-D-gluconate D-glyceraldehyde-lyase (pyruvate-forming) (EC 4.1.2.-, 4.1.2.51), encoded by GDGJDA_02885.
- Glyceraldehyde3-phosphate + Sedoheptulose7-phosphate <-> D-fructose-6-phosphate + D-Erythrose4-phosphate in the cytosol. sedoheptulose-7-phosphate:D-glyceraldehyde-3-phosphate glyceronetransferase (EC 2.2.1.2), encoded by GDGJDA_15480.
- Glyceraldehyde3-phosphate + Sedoheptulose7-phosphate <-> ribose-5-phosphate + D-Xylulose5-phosphate in the cytosol. Sedoheptulose-7-phosphate:D-glyceraldehyde-3-phosphate glycolaldehyde transferase (EC 2.2.1.1), encoded by GDGJDA_15475 or GDGJDA_15470 or GDGJDA_15475.
- ribose-5-phosphate <-> D-Ribulose5-phosphate in the cytosol. D-ribose-5-phosphate aldose-ketose-isomerase (EC 5.3.1.6), encoded by GDGJDA_02725.
- D-Ribulose5-phosphate <-> D-Xylulose5-phosphate in the cytosol. D-Ribulose-5-phosphate 3-epimerase (EC 5.1.3.1), encoded by GDGJDA_04015.
- Phosphate + D-Xylulose5-phosphate -> H2O + Glyceraldehyde3-phosphate + Acetylphosphate in the cytosol. D-Xylulose 5-phosphate D-glyceraldehyde-3-phosphate-lyase (adding phosphate; acetyl-phosphate-forming) (EC 4.1.2.22, 4.1.2.9), encoded by GDGJDA_09355.
- ATP + ribose-5-phosphate <-> AMP + H+ + PRPP in the cytosol. ATP:D-ribose-5-phosphate diphosphotransferase (EC 2.7.6.1), encoded by GDGJDA_10035 or GDGJDA_15235.
- Ribose 1-phosphate <-> ribose-5-phosphate in the cytosol. D-Ribose 1,5-phosphomutase (EC 5.4.2.2, 5.4.2.7), encoded by GDGJDA_11740.
- ATP + D-Ribose -> ADP + H+ + ribose-5-phosphate in the cytosol. ATP:D-ribose 5-phosphotransferase (EC 2.7.1.15), encoded by GDGJDA_14120.
- deoxyribose-1-phosphate <-> deoxyribose-5-phosphate in the cytosol. 2-Deoxy-D-ribose 1-phosphate 1,5-phosphomutase (EC 5.4.2.7), encoded by GDGJDA_11740.
- ADP + H+ + deoxyribose-5-phosphate <-> ATP + Thyminose in the cytosol. Deoxyribokinase (EC 2.7.1.15), encoded by GDGJDA_14120.

Genes: GDGJDA_02885, GDGJDA_02725, GDGJDA_14120, GDGJDA_04015, GDGJDA_15480, GDGJDA_11740, GDGJDA_10035, GDGJDA_15235, GDGJDA_09355, GDGJDA_15475, GDGJDA_15470